Cyanoamino acid metabolism in an organism or community that the file does not name
Subsystem of Pseudomonas_SEED_model (YongNie-PKU/GSMM-models), a genome-scale metabolic model of an organism or community that the file does not name. It holds 3 reactions and 4 genes.
The model file names no subsystems; reactions are grouped by the subsystem or pathway that their identifiers have in BiGG, VMH, KEGG or MetaCyc, so a group may be only a fragment of its pathway.

- L-Glutamate + L-3-Cyanoalanine <-> H2O + gamma-Glutamyl-beta-cyanoalanine in the cytosol_0. (5-Glutamyl)-peptide:amino-acid 5-glutamyltransferase (EC 2.3.2.2), encoded by ENSB:BIvkn9pOuzFsKxF or ENSB:pyROUeXtwWP1V4G.
- Formamide <-> H2O + HCN in the cytosol_0. formamide hydro lyase cyanide forming (EC 2.7.1.59, 4.2.1.66, 5.1.3.8), encoded by ENSB:4ZcAmDI0aLOPiJF.
- (Z)-Phenylacetaldehyde oxime <-> H2O + Benzyl cyanide in the cytosol_0. (Z)-phenylacetaldehyde-oxime hydro-lyase (EC 4.99.1.7), encoded by ENSB:kDOPg5ME3uHVH7T.

Genes: ENSB:BIvkn9pOuzFsKxF, ENSB:pyROUeXtwWP1V4G, ENSB:4ZcAmDI0aLOPiJF, ENSB:kDOPg5ME3uHVH7T